One subsystem of 79604.0 (lanl/friendlyNets), a genome-scale metabolic model of Denitrobacterium detoxificans: 11 reactions and 15 genes.
The model file names no subsystems; reactions are grouped by the subsystem or pathway that their identifiers have in BiGG, VMH, KEGG or MetaCyc, so a group may be only a fragment of its pathway.

reaction | equation | compartment | EC | gene rule | PMID
Carbon-dioxide:ammonia ligase (ADP-forming,carbamate-phosphorylating) | H2O + 2 ATP + CO2 + NH3 -> Carbamoylphosphate + 2 ADP + Phosphate + 3 H+ | cytosol | 6.3.4.16, 6.3.4.16- | WP_066663163.1 | -
L-Citrulline:L-aspartate ligase (AMP-forming) | ATP + L-Aspartate + Citrulline -> PPi + AMP + 2 H+ + L-Argininosuccinate | cytosol | 6.3.4.5 | WP_066660699.1 | -
2-(Nomega-L-arginino)succinate arginine-lyase (fumarate-forming) | L-Argininosuccinate <-> L-Arginine + Fumarate | cytosol | 4.3.2.1 | WP_066660702.1 | -
L-aspartate:L-glutamine amido-ligase (AMP-forming) | L-Glutamine + H2O + ATP + L-Aspartate -> L-Asparagine + PPi + AMP + L-Glutamate + 2 H+ | cytosol | 6.3.5.4 | WP_066663567.1 | -
L-Alanine:2-oxoglutarate aminotransferase | 2-Oxoglutarate + L-Alanine <-> Pyruvate + L-Glutamate | cytosol | 2.6.1.2 | WP_066663376.1 | -
L-glutamine:D-fructose-6-phosphate isomerase (deaminating) | L-Glutamine + D-fructose-6-phosphate <-> L-Glutamate + D-Glucosamine phosphate | cytosol | 2.6.1.16 | WP_066661079.1 | -
L-Glutamate:ammonia ligase (ADP-forming) | ATP + NH3 + L-Glutamate -> ADP + Phosphate + L-Glutamine + H+ | cytosol | 6.3.1.2 | WP_066664039.1 or WP_066661904.1 | -
L-Glutamine amidohydrolase | H2O + L-Glutamine -> NH3 + L-Glutamate | cytosol | 3.5.1.2, 3.5.1.38, 6.3.5.4 | WP_066662673.1 or WP_066662671.1 | -
L-Glutamate:NADP+ oxidoreductase (deaminating) | H2O + NADP + L-Glutamate <-> NADPH + NH3 + 2-Oxoglutarate + H+ | cytosol | 1.4.1.3, 1.4.1.4 | WP_240480636.1 or WP_066663502.1 or WP_205630819.1 | -
L-Aspartate:2-oxoglutarate aminotransferase | 2-Oxoglutarate + L-Aspartate <-> L-Glutamate + Oxaloacetate | cytosol | 2.6.1.1 | WP_066660514.1 or WP_066664337.1 or WP_066660514.1 | -
L-Glutamate:NADP+ oxidoreductase (transaminating) | NADP + 2 L-Glutamate <-> NADPH + 2-Oxoglutarate + L-Glutamine + H+ | cytosol | 1.4.1.13 | WP_066663502.1 and WP_205630819.1 | -

Genes: WP_066663567.1, WP_066663376.1, WP_066660702.1, WP_066661079.1, WP_066664039.1, WP_066661904.1, WP_066663163.1, WP_066662673.1, WP_066662671.1, WP_240480636.1, WP_066663502.1, WP_205630819.1, WP_066660514.1, WP_066664337.1, WP_066660699.1

Subsystem: Alanine, aspartate and glutamate metabolism